876091.0 (lanl/friendlyNets): molybdenum cofactor biosynthesis
Organism: uncultured Oscillibacter sp.
4 reactions and 4 genes.
The model file names no subsystems; reactions are grouped by the subsystem or pathway that their identifiers have in BiGG, VMH, KEGG or MetaCyc, so a group may be only a fragment of its pathway.

1. rxn45425_c0, EC 4.1.99.22
   A(H2) + S-Adenosyl-L-methionine + GTP <=> 5'-Deoxyadenosine + an oxidized electron carrier + (8S)-3',8-cyclo-7,8-dihydroguanosine 5'-triphosphate + L-Methionine + H+  (cytosol)
   Genes: SCJ58621.1

2. rxn45996_c0, EC 4.6.1.17
   H2O + (8S)-3',8-cyclo-7,8-dihydroguanosine 5'-triphosphate <=> 8-amino-2,12,12-trihydroxy-4,4a,5a,6,9,10,11,11a,12,12a-decahydro-[1,3,2]dioxaphosphinino[4',5':5,6]pyrano[3,2-g]pteridine 2-oxide + PPi  (cytosol)
   Genes: SCJ58600.1

3. ATP:molybdopterin adenylyltransferase (rxn16574_c0), EC 2.7.7.75
   Molybdopterin + ATP <=> PPi + 5'-O-{[({[(5aR,8R,9aR)-2-amino-4-oxo-6-sulfanyl-7-sulfido-3,5,5a,8,9a,10-hexahydro-4H-pyrano[3,2-g]pteridin-8-yl]methoxy}phosphinato)oxy]phosphinato}adenosine  (cytosol)
   Genes: SCJ58460.1

4. adenylyl-molybdopterin:molybdate molybdate transferase (AMP-forming) (rxn16583_c0), EC 2.10.1.1
   Molybdate + 5'-O-{[({[(5aR,8R,9aR)-2-amino-4-oxo-6-sulfanyl-7-sulfido-3,5,5a,8,9a,10-hexahydro-4H-pyrano[3,2-g]pteridin-8-yl]methoxy}phosphinato)oxy]phosphinato}adenosine + H+ => Mo-molybdopterin + H2O + AMP  (cytosol)
   Genes: SCJ58554.1

Genes: SCJ58621.1, SCJ58600.1, SCJ58554.1, SCJ58460.1